Carbon metabolism - Streptomyces bingchenggensis
KEGG pathway sbh01200
Organism: Streptomyces bingchenggensis (Prokaryotes > Bacteria > Actinomycetota > Streptomyces)
Genes are placed on KEGG's reference pathway by orthology. The organism may not use every step.
Class: Pathway map

## Pentose phosphate pathway (Pentose phosphate cycle) (module M00004, complete in this genome)
(1) beta-D-Glucose 6-phosphate => D-Glucono-1,5-lactone 6-phosphate. beta-D-Glucose 6-phosphate + NADP+ <=> D-Glucono-1,5-lactone 6-phosphate + NADPH + H+ (R02736, EC 1.1.1.363, 1.1.1.49). Catalysed by glucose-6-phosphate 1-dehydrogenase: SBI_00353, zwf1 (SBI_00872), SBI_08038. Alternatively: beta-D-Glucose 6-phosphate + NAD+ <=> D-Glucono-1,5-lactone 6-phosphate + NADH + H+ (R10907, EC 1.1.1.363). Catalysed by glucose-6-phosphate 1-dehydrogenase: SBI_00353, zwf1, SBI_08038.
(2) D-Glucono-1,5-lactone 6-phosphate => 6-Phospho-D-gluconate. D-Glucono-1,5-lactone 6-phosphate + H2O <=> 6-Phospho-D-gluconate (R02035, EC 3.1.1.31). Catalysed by 6-phosphogluconolactonase: SBI_08036; 6-phosphogluconolactonase: SBI_00848, SBI_01318.
(3) 6-Phospho-D-gluconate => D-Ribulose 5-phosphate. 6-Phospho-D-gluconate + NADP+ <=> D-Ribulose 5-phosphate + CO2 + NADPH + H+ (R01528, EC 1.1.1.44). Catalysed by 6-phosphogluconate dehydrogenase: gnd1 (SBI_00352), gnd1 (SBI_00875), gnd2 (SBI_00905), gnd3 (SBI_01932), gnd4 (SBI_05385). Alternatively: 6-Phospho-D-gluconate + NAD+ <=> D-Ribulose 5-phosphate + CO2 + NADH + H+ (R10221, EC 1.1.1.343). Catalysed by 6-phosphogluconate dehydrogenase: gnd1, gnd2, gnd3, gnd4.
(4) D-Ribulose 5-phosphate <=> D-Xylulose 5-phosphate (R01529, EC 5.1.3.1). Catalysed by ribulose-phosphate 3-epimerase: SBI_02347.
(5) From the product of step 3: D-Ribulose 5-phosphate <=> D-Ribose 5-phosphate. D-Ribose 5-phosphate <=> D-Ribulose 5-phosphate (R01056, EC 5.3.1.6). Catalysed by ribose 5-phosphate isomerase B: SBI_04329, SBI_07094.
(6) D-Ribose 5-phosphate + D-Xylulose 5-phosphate <=> Sedoheptulose 7-phosphate + D-Glyceraldehyde 3-phosphate. Sedoheptulose 7-phosphate + D-Glyceraldehyde 3-phosphate <=> D-Ribose 5-phosphate + D-Xylulose 5-phosphate (R01641, EC 2.2.1.1). Catalysed by transketolase: SBI_00350, SBI_01725, SBI_01751, SBI_08040.
(7) Sedoheptulose 7-phosphate + D-Glyceraldehyde 3-phosphate <=> D-Erythrose 4-phosphate + D-Fructose 6-phosphate (R08575, EC 2.2.1.2). Catalysed by transaldolase: tal1 (SBI_00871), SBI_08039.
(8) D-Erythrose 4-phosphate + D-Xylulose 5-phosphate <=> D-Fructose 6-phosphate + D-Glyceraldehyde 3-phosphate. D-Fructose 6-phosphate + D-Glyceraldehyde 3-phosphate <=> D-Erythrose 4-phosphate + D-Xylulose 5-phosphate (R01067, EC 2.2.1.1). Catalysed by transketolase: SBI_00350, SBI_01725, SBI_01751, SBI_08040.
(9) D-Fructose 6-phosphate <=> alpha-D-Glucose 6-phosphate. alpha-D-Glucose 6-phosphate <=> D-Fructose 6-phosphate (R13199, EC 5.3.1.9). Catalysed by glucose-6-phosphate isomerase: pgi (SBI_00351), pgi (SBI_00874), pgi (SBI_08035).
(10) alpha-D-Glucose 6-phosphate <=> beta-D-Glucose 6-phosphate (R02739, EC 5.3.1.9). Catalysed by glucose-6-phosphate isomerase: pgi.

## Glycolysis (Embden-Meyerhof pathway), glucose => pyruvate (module M00001, complete in this genome)
(1) alpha-D-Glucose => alpha-D-Glucose 6-phosphate. ATP + alpha-D-Glucose <=> ADP + alpha-D-Glucose 6-phosphate (R01786, EC 2.7.1.2). Catalysed by glucokinase: SBI_02021, SBI_02907, SBI_04955, SBI_07836, SBI_09537. Alternatively: Polyphosphate + alpha-D-Glucose <=> Polyphosphate + alpha-D-Glucose 6-phosphate (R02189, EC 2.7.1.63). Catalysed by polyphosphate glucokinase: ppgK (SBI_04157).
(2) alpha-D-Glucose 6-phosphate <=> D-Fructose 6-phosphate. Reaction R13199 (pgi), as in step 9 of module M00004.
(3) D-Fructose 6-phosphate => D-Fructose 1,6-bisphosphate. ATP + D-Fructose 6-phosphate <=> ADP + D-Fructose 1,6-bisphosphate (R00756, EC 2.7.1.11). Catalysed by ATP-dependent phosphofructokinase / diphosphate-dependent phosphofructokinase: pfkA1 (SBI_03731), pfkA2 (SBI_05228), pfkA3 (SBI_07843), pfkA4 (SBI_08890).
(4) D-Fructose 1,6-bisphosphate <=> Glycerone phosphate + D-Glyceraldehyde 3-phosphate (R01068, EC 4.1.2.13). Catalysed by fructose-bisphosphate aldolase, class II: SBI_00963, fbaA (SBI_05675).
(5) Glycerone phosphate <=> D-Glyceraldehyde 3-phosphate. D-Glyceraldehyde 3-phosphate <=> Glycerone phosphate (R01015, EC 5.3.1.1). Catalysed by triosephosphate isomerase (TIM): SBI_04328, tpiA (SBI_08031).
(6) D-Glyceraldehyde 3-phosphate <=> 3-Phospho-D-glyceroyl phosphate. D-Glyceraldehyde 3-phosphate + Orthophosphate + NAD+ <=> 3-Phospho-D-glyceroyl phosphate + NADH + H+ (R01061, EC 1.2.1.12). Catalysed by glyceraldehyde 3-phosphate dehydrogenase (phosphorylating): gap1 (SBI_00042), gap2 (SBI_00942), gap3 (SBI_08029), gap4 (SBI_09132).
(7) 3-Phospho-D-glyceroyl phosphate <=> 3-Phospho-D-glycerate. ATP + 3-Phospho-D-glycerate <=> ADP + 3-Phospho-D-glyceroyl phosphate (R01512, EC 2.7.2.3). Catalysed by phosphoglycerate kinase: pgk (SBI_08030).
(8) 3-Phospho-D-glycerate <=> 2-Phospho-D-glycerate. 2-Phospho-D-glycerate <=> 3-Phospho-D-glycerate (R01518, EC 5.4.2.11). Catalysed by 2,3-bisphosphoglycerate-dependent phosphoglycerate mutase: gpmA (SBI_05003).
(9) 2-Phospho-D-glycerate <=> Phosphoenolpyruvate. 2-Phospho-D-glycerate <=> Phosphoenolpyruvate + H2O (R00658, EC 4.2.1.11). Catalysed by enolase 1/2/3: eno (SBI_04562).
(10) Phosphoenolpyruvate => Pyruvate. ATP + Pyruvate <=> ADP + Phosphoenolpyruvate (R00200, EC 2.7.1.40). Catalysed by pyruvate kinase: pykA1 (SBI_03734), pykA2 (SBI_07970).

## Citrate cycle (TCA cycle, Krebs cycle) (module M00009, complete in this genome)
(1) Acetyl-CoA + Oxaloacetate <=> Citrate. Citrate + CoA <=> Acetyl-CoA + H2O + Oxaloacetate (R00351, EC 2.3.3.1). Catalysed by citrate synthase: SBI_04868, gltA (SBI_07003).
(2) Citrate => Isocitrate. Citrate <=> cis-Aconitate + H2O (R01325, EC 4.2.1.3). Catalysed by aconitate hydratase: SBI_03189. Then: Isocitrate <=> cis-Aconitate + H2O (R01900, EC 4.2.1.3). Catalysed by aconitate hydratase: SBI_03189. Alternatively: Citrate <=> Isocitrate (R01324, EC 4.2.1.3). Catalysed by aconitate hydratase: SBI_03189.
(3) Isocitrate => 2-Oxoglutarate. Isocitrate + NADP+ <=> Oxalosuccinate + NADPH + H+ (R01899, EC 1.1.1.42). Catalysed by isocitrate dehydrogenase: SBI_02491. Then: Oxalosuccinate <=> 2-Oxoglutarate + CO2 (R00268, EC 1.1.1.42). Catalysed by isocitrate dehydrogenase: SBI_02491. Alternatively: Isocitrate + NADP+ <=> 2-Oxoglutarate + CO2 + NADPH + H+ (R00267, EC 1.1.1.42). Catalysed by isocitrate dehydrogenase: SBI_02491.
(4) 2-Oxoglutarate + Enzyme N6-(lipoyl)lysine => [Dihydrolipoyllysine-residue succinyltransferase] S-succinyldihydrolipoyllysine. 2-Oxoglutarate + Thiamin diphosphate <=> 3-Carboxy-1-hydroxypropyl-ThPP + CO2 (R00621, EC 1.2.4.2). Catalysed by multifunctional 2-oxoglutarate metabolism enzyme: kgd (SBI_03883). Then: 3-Carboxy-1-hydroxypropyl-ThPP + Enzyme N6-(lipoyl)lysine <=> [Dihydrolipoyllysine-residue succinyltransferase] S-succinyldihydrolipoyllysine + Thiamin diphosphate (R03316, EC 1.2.4.2). Catalysed by multifunctional 2-oxoglutarate metabolism enzyme: kgd. Alternatively: 2-Oxoglutarate + Enzyme N6-(lipoyl)lysine <=> [Dihydrolipoyllysine-residue succinyltransferase] S-succinyldihydrolipoyllysine + CO2 (R01700, EC 1.2.4.2). Catalysed by multifunctional 2-oxoglutarate metabolism enzyme: kgd.
(5) [Dihydrolipoyllysine-residue succinyltransferase] S-succinyldihydrolipoyllysine => Succinyl-CoA + Enzyme N6-(dihydrolipoyl)lysine. Succinyl-CoA + Enzyme N6-(dihydrolipoyl)lysine <=> CoA + [Dihydrolipoyllysine-residue succinyltransferase] S-succinyldihydrolipoyllysine (R02570, EC 2.3.1.61). Catalysed by multifunctional 2-oxoglutarate metabolism enzyme: kgd.
(6) Enzyme N6-(dihydrolipoyl)lysine => Enzyme N6-(lipoyl)lysine. Enzyme N6-(dihydrolipoyl)lysine + NAD+ <=> Enzyme N6-(lipoyl)lysine + NADH + H+ (R07618, EC 1.8.1.4). Catalysed by dihydrolipoyl dehydrogenase: lpdA1 (SBI_03053), lpdA2 (SBI_07790), lpdA3 (SBI_09038).
  Alternative to steps 4-5: 2-Oxoglutarate <=> Succinyl-CoA. 2 Reduced ferredoxin + Succinyl-CoA + CO2 + 2 H+ <=> 2 Oxidized ferredoxin + 2-Oxoglutarate + CoA (R01197, EC 1.2.7.11, 1.2.7.3). Catalysed by 2-oxoglutarate/2-oxoacid ferredoxin oxidoreductase subunit alpha: SBI_06127; 2-oxoglutarate/2-oxoacid ferredoxin oxidoreductase subunit beta: SBI_06126.
(7) Succinyl-CoA <=> Succinate. ATP + Succinate + CoA <=> ADP + Orthophosphate + Succinyl-CoA (R00405, EC 6.2.1.5). Catalysed by succinyl-CoA synthetase alpha subunit: SBI_02712, sucD (SBI_04759); succinyl-CoA synthetase beta subunit: sucC (SBI_02713), sucC (SBI_04760).
(8) Succinate <=> Fumarate. Quinone + Succinate <=> Hydroquinone + Fumarate (R02164, EC 1.3.5.1). Catalysed by succinate dehydrogenase flavoprotein subunit: SBI_00329, sdhA (SBI_04139), sdhA (SBI_04710), sdhA (SBI_07039); succinate dehydrogenase iron-sulfur subunit: SBI_04140, sdhB (SBI_04711), sdhB (SBI_07038); succinate dehydrogenase cytochrome b subunit: SBI_04708, SBI_07040; succinate dehydrogenase membrane anchor subunit: SBI_04709.
(9) Fumarate <=> (S)-Malate. (S)-Malate <=> Fumarate + H2O (R01082, EC 4.2.1.2). Catalysed by fumarate hydratase, class I: SBI_04166; fumarate hydratase, class II: fumC (SBI_00372), fumC (SBI_04170).
(10) (S)-Malate <=> Oxaloacetate. (S)-Malate + NAD+ <=> Oxaloacetate + NADH + H+ (R00342, EC 1.1.1.37). Catalysed by malate dehydrogenase: SBI_04749.

## Glycine cleavage system (module M00621, complete in this genome)
(1) Glycine + Lipoylprotein <=> [Protein]-S8-aminomethyldihydrolipoyllysine + CO2 (R03425, EC 1.4.4.2). Catalysed by glycine cleavage system P protein (glycine dehydrogenase): SBI_08743.
(2) [Protein]-S8-aminomethyldihydrolipoyllysine + Tetrahydrofolate <=> Dihydrolipoylprotein + 5,10-Methylenetetrahydrofolate + Ammonia (R04125, EC 2.1.2.10). Catalysed by glycine cleavage system T protein (aminomethyltransferase): gcvT (SBI_03614).
(3) Dihydrolipoylprotein => Lipoylprotein. Dihydrolipoylprotein + NAD+ <=> Lipoylprotein + NADH + H+ (R03815, EC 1.8.1.4). Catalysed by dihydrolipoyl dehydrogenase: lpdA1, lpdA2, lpdA3.
(4) From the substrate of step 2: Glycine + Tetrahydrofolate => Ammonia + 5,10-Methylenetetrahydrofolate. Glycine + Tetrahydrofolate + NAD+ <=> 5,10-Methylenetetrahydrofolate + Ammonia + CO2 + NADH + H+ (R01221, EC 1.4.1.27). Catalysed by glycine cleavage system P protein (glycine dehydrogenase): SBI_08743; dihydrolipoyl dehydrogenase: lpdA1, lpdA2, lpdA3; glycine cleavage system T protein (aminomethyltransferase): gcvT; glycine cleavage system H protein: gcvH (SBI_03615).

## Serine biosynthesis, glycerate-3P => serine (module M00020, complete in this genome)
(1) 3-Phospho-D-glycerate => 3-Phosphonooxypyruvate. 3-Phospho-D-glycerate + NAD+ <=> 3-Phosphonooxypyruvate + NADH + H+ (R01513, EC 1.1.1.95). Catalysed by D-3-phosphoglycerate dehydrogenase / 2-oxoglutarate reductase: serA (SBI_03554), SBI_03999.
(2) 3-Phosphonooxypyruvate => O-Phospho-L-serine. O-Phospho-L-serine + 2-Oxoglutarate <=> 3-Phosphonooxypyruvate + L-Glutamate (R04173, EC 2.6.1.52). Catalysed by phosphoserine aminotransferase: serC (SBI_04890).
(3) O-Phospho-L-serine => L-Serine. O-Phospho-L-serine + H2O <=> L-Serine + Orthophosphate (R00582, EC 3.1.3.3). Catalysed by phosphoserine phosphatase: SBI_05339, SBI_08189.

## Propanoyl-CoA metabolism, propanoyl-CoA => succinyl-CoA (module M00741, complete in this genome)
(1) Propanoyl-CoA => (S)-Methylmalonyl-CoA. ATP + Propanoyl-CoA + HCO3- <=> ADP + Orthophosphate + (S)-Methylmalonyl-CoA (R01859, EC 6.4.1.3). Catalysed by acetyl-CoA/propionyl-CoA/long-chain acyl-CoA carboxylase, biotin carboxylase, biotin carboxyl carrier protein: SBI_04611, SBI_06761; propionyl-CoA/long-chain acyl-CoA carboxylase carboxyl transferase subunit: SBI_04601; acyl-CoA carboxylase epsilon subunit: SBI_04602.
(2) (S)-Methylmalonyl-CoA => (R)-Methylmalonyl-CoA. (R)-Methylmalonyl-CoA <=> (S)-Methylmalonyl-CoA (R02765, EC 5.1.99.1). Catalysed by methylmalonyl-CoA/ethylmalonyl-CoA epimerase: SBI_03754.
(3) (R)-Methylmalonyl-CoA <=> Succinyl-CoA (R00833, EC 5.4.99.2). Catalysed by methylmalonyl-CoA mutase: SBI_01774, SBI_01775; methylmalonyl-CoA mutase, N-terminal domain: SBI_04700.

## Phosphate acetyltransferase-acetate kinase pathway, acetyl-CoA => acetate (module M00579, complete in this genome)
(1) Acetyl-CoA <=> Acetyl phosphate. Acetyl-CoA + Orthophosphate <=> CoA + Acetyl phosphate (R00230, EC 2.3.1.8). Catalysed by phosphate acetyltransferase: pta (SBI_03732).
(2) Acetyl phosphate <=> Acetate. ATP + Acetate <=> ADP + Acetyl phosphate (R00315, EC 2.7.2.1). Catalysed by acetate kinase: ackA (SBI_03733).

## Reductive pentose phosphate cycle (Calvin cycle) (module M00165, partly present)
(1) CO2 + D-Ribulose 1,5-bisphosphate => 3-Phospho-D-glycerate. Reaction R00024. No gene is listed for this step.
(2) 3-Phospho-D-glycerate <=> 3-Phospho-D-glyceroyl phosphate. Reaction R01512 (pgk), as in step 7 of module M00001.
(3) 3-Phospho-D-glyceroyl phosphate <=> D-Glyceraldehyde 3-phosphate. Reaction R01061 (gap1, gap2, gap3, gap4), as in step 6 of module M00001.
(4) D-Glyceraldehyde 3-phosphate <=> Glycerone phosphate. Reaction R01015 (SBI_04328, tpiA), as in step 5 of module M00001.
(5) D-Glyceraldehyde 3-phosphate + Glycerone phosphate <=> D-Fructose 1,6-bisphosphate. Reaction R01068 (SBI_00963, fbaA), as in step 4 of module M00001.
(6) D-Fructose 1,6-bisphosphate => D-Fructose 6-phosphate. D-Fructose 1,6-bisphosphate + H2O <=> D-Fructose 6-phosphate + Orthophosphate (R00762, EC 3.1.3.11). Catalysed by fructose-1,6-bisphosphatase II: glpX (SBI_04163).
(7) D-Fructose 6-phosphate + D-Glyceraldehyde 3-phosphate <=> D-Erythrose 4-phosphate + D-Xylulose 5-phosphate. Reaction R01067 (SBI_00350, SBI_01725, SBI_01751, SBI_08040), as in step 8 of module M00004.
(8) D-Erythrose 4-phosphate + Glycerone phosphate => Sedoheptulose 1,7-bisphosphate. Sedoheptulose 1,7-bisphosphate <=> Glycerone phosphate + D-Erythrose 4-phosphate (R01829, EC 4.1.2.13). Catalysed by fructose-bisphosphate aldolase, class II: SBI_00963, fbaA.
(9) From the product of step 7: D-Erythrose 4-phosphate + D-Fructose 6-phosphate <=> Sedoheptulose 7-phosphate + D-Glyceraldehyde 3-phosphate. Reaction R08575 (tal1, SBI_08039), as in step 7 of module M00004.
(10) From the product of step 8: Sedoheptulose 1,7-bisphosphate => Sedoheptulose 7-phosphate. Reaction R01845. No gene is listed for this step.
(11) Sedoheptulose 7-phosphate + D-Glyceraldehyde 3-phosphate <=> D-Ribose 5-phosphate + D-Xylulose 5-phosphate. Reaction R01641 (SBI_00350, SBI_01725, SBI_01751, SBI_08040), as in step 6 of module M00004.
(12) D-Ribose 5-phosphate <=> D-Ribulose 5-phosphate. Reaction R01056 (SBI_04329, SBI_07094), as in step 5 of module M00004.
(13) From the product of step 11: D-Xylulose 5-phosphate <=> D-Ribulose 5-phosphate. Reaction R01529 (SBI_02347), as in step 4 of module M00004.
(14) D-Ribulose 5-phosphate => D-Ribulose 1,5-bisphosphate. Reaction R01523. No gene is listed for this step.

## Reductive citrate cycle (Arnon-Buchanan cycle) (module M00173, partly present)
(1) Acetyl-CoA <=> Pyruvate. 2 Reduced ferredoxin + Acetyl-CoA + CO2 + 2 H+ <=> 2 Oxidized ferredoxin + Pyruvate + CoA (R01196, EC 1.2.7.11). Catalysed by 2-oxoglutarate/2-oxoacid ferredoxin oxidoreductase subunit alpha: SBI_06127; 2-oxoglutarate/2-oxoacid ferredoxin oxidoreductase subunit beta: SBI_06126.
(2) Pyruvate => Phosphoenolpyruvate. ATP + Pyruvate + Orthophosphate <=> AMP + Phosphoenolpyruvate + Diphosphate (R00206, EC 2.7.9.1). Catalysed by pyruvate, orthophosphate dikinase: SBI_00077, SBI_07253.
(3) Phosphoenolpyruvate => Oxaloacetate. Orthophosphate + Oxaloacetate <=> H2O + Phosphoenolpyruvate + CO2 (R00345, EC 4.1.1.31). Catalysed by phosphoenolpyruvate carboxylase: ppc (SBI_04351).
  Alternative to steps 2-3: Pyruvate => Oxaloacetate. ATP + Pyruvate + HCO3- <=> ADP + Orthophosphate + Oxaloacetate (R00344, EC 6.4.1.1). Catalysed by pyruvate carboxylase: SBI_00246.
(4) Oxaloacetate <=> (S)-Malate. Reaction R00342 (SBI_04749), as in step 10 of module M00009.
(5) (S)-Malate <=> Fumarate. Reaction R01082 (SBI_04166, fumC), as in step 9 of module M00009.
(6) Fumarate <=> Succinate. Reaction R02164 (SBI_00329, sdhA, SBI_04140, sdhB, SBI_04708, SBI_07040, SBI_04709), as in step 8 of module M00009.
(7) Succinate <=> Succinyl-CoA. Reaction R00405 (SBI_02712, sucD, sucC), as in step 7 of module M00009.
(8) Succinyl-CoA <=> 2-Oxoglutarate. Reaction R01197 (SBI_06127, SBI_06126), as in the alternative to steps 4-5 of module M00009.
(9) 2-Oxoglutarate <=> Isocitrate. Reaction R00267 (SBI_02491), as in step 3 of module M00009.
(10) Isocitrate => cis-Aconitate. Reaction R01900 (SBI_03189), as in step 2 of module M00009.
(11) cis-Aconitate => Citrate. Reaction R01325 (SBI_03189), as in step 2 of module M00009.
(12) Citrate => (3S)-Citryl-CoA. Reaction R01322. No gene is listed for this step.
(13) (3S)-Citryl-CoA => Oxaloacetate + Acetyl-CoA. Reaction R00354. No gene is listed for this step.

## Semi-phosphorylative Entner-Doudoroff pathway, gluconate => glycerate-3P (module M00308, partly present)
(1) D-Gluconic acid => 2-Dehydro-3-deoxy-D-gluconate. Reaction R01538. No gene is listed for this step.
(2) 2-Dehydro-3-deoxy-D-gluconate => 2-Dehydro-3-deoxy-6-phospho-D-gluconate. ATP + 2-Dehydro-3-deoxy-D-gluconate <=> ADP + 2-Dehydro-3-deoxy-6-phospho-D-gluconate (R01541, EC 2.7.1.45). Catalysed by 2-dehydro-3-deoxygluconokinase: SBI_00452, SBI_01319, SBI_04229.
(3) 2-Dehydro-3-deoxy-6-phospho-D-gluconate <=> D-Glyceraldehyde 3-phosphate + Pyruvate (R05605, EC 4.1.2.14). Catalysed by 2-dehydro-3-deoxyphosphogluconate aldolase / (4S)-4-hydroxy-2-oxoglutarate aldolase: SBI_00451, SBI_01320, SBI_02925, kdgA (SBI_07625).
(4) D-Glyceraldehyde 3-phosphate <=> 3-Phospho-D-glyceroyl phosphate. Reaction R01061 (gap1, gap2, gap3, gap4), as in step 6 of module M00001.
(5) 3-Phospho-D-glyceroyl phosphate <=> 3-Phospho-D-glycerate. Reaction R01512 (pgk), as in step 7 of module M00001.

## Further reactions
  Acetyl-CoA => Malonyl-CoA. ATP + Acetyl-CoA + HCO3- <=> ADP + Orthophosphate + Malonyl-CoA (R00742, EC 6.4.1.2). Catalysed by acetyl-CoA carboxylase, biotin carboxylase subunit: SBI_02770; acetyl-CoA carboxylase biotin carboxyl carrier protein: SBI_02769; acetyl-CoA/propionyl-CoA/long-chain acyl-CoA carboxylase, biotin carboxylase, biotin carboxyl carrier protein: SBI_04611, SBI_06761.
  3-Hydroxypropionyl-CoA => Propenoyl-CoA. 3-Hydroxypropionyl-CoA <=> Propenoyl-CoA + H2O (R03045, EC 4.2.1.17). Catalysed by 3-hydroxyacyl-CoA dehydrogenase / enoyl-CoA hydratase / 3-hydroxybutyryl-CoA epimerase: SBI_02642.
  Crotonoyl-CoA <=> (S)-3-Hydroxybutanoyl-CoA. (S)-3-Hydroxybutanoyl-CoA <=> Crotonoyl-CoA + H2O (R03026, EC 4.2.1.17). Catalysed by 3-hydroxyacyl-CoA dehydrogenase / enoyl-CoA hydratase / 3-hydroxybutyryl-CoA epimerase: SBI_02642.
  (S)-3-Hydroxybutanoyl-CoA <=> Acetoacetyl-CoA. (S)-3-Hydroxybutanoyl-CoA + NAD+ <=> Acetoacetyl-CoA + NADH + H+ (R01975, EC 1.1.1.35). Catalysed by 3-hydroxyacyl-CoA dehydrogenase / enoyl-CoA hydratase / 3-hydroxybutyryl-CoA epimerase: SBI_02642.
  Acetoacetyl-CoA <=> Acetyl-CoA. 2 Acetyl-CoA <=> CoA + Acetoacetyl-CoA (R00238, EC 2.3.1.16, 2.3.1.9). Catalysed by acetyl-CoA C-acetyltransferase: SBI_01085, SBI_01735, SBI_02643, SBI_03753, SBI_04550, SBI_07561, SBI_09838.
  Crotonoyl-CoA => (2S)-Ethylmalonyl-CoA. (2S)-Ethylmalonyl-CoA + NADP+ <=> Crotonoyl-CoA + CO2 + NADPH + H+ (R09291, EC 1.3.1.85). Catalysed by crotonyl-CoA carboxylase/reductase: SBI_01373.
  (2S)-Ethylmalonyl-CoA <=> (2R)-Ethylmalonyl-CoA (R09979, EC 5.1.99.1). Catalysed by methylmalonyl-CoA/ethylmalonyl-CoA epimerase: SBI_03754.
  (2R)-Ethylmalonyl-CoA <=> (2S)-Methylsuccinyl-CoA (R09292, EC 5.4.99.63). Catalysed by ethylmalonyl-CoA mutase: SBI_02837.
  Hydrogen peroxide => Oxygen. 2 Hydrogen peroxide <=> Oxygen + 2 H2O (R00009, EC 1.11.1.6). Catalysed by catalase: SBI_02780.
  Glycine => L-Serine. 5,10-Methylenetetrahydrofolate + Glycine + H2O <=> Tetrahydrofolate + L-Serine (R00945, EC 2.1.2.1). Catalysed by glycine hydroxymethyltransferase: SBI_01554, glyA (SBI_03616), SBI_03786, glyA (SBI_04724).
  (S)-Malate <=> Pyruvate. (S)-Malate + NAD+ <=> Pyruvate + CO2 + NADH + H+ (R00214, EC 1.1.1.38). Catalysed by malate dehydrogenase (oxaloacetate-decarboxylating): SBI_00371, SBI_03924, SBI_06559, SBI_08670.
  Acetate => Acetyl-CoA. ATP + Acetate + CoA <=> AMP + Diphosphate + Acetyl-CoA (R00235, EC 6.2.1.1). Catalysed by acetyl-CoA synthetase: SBI_00994, SBI_02959, SBI_05828.
  10-Formyltetrahydrofolate => 5,10-Methenyltetrahydrofolate. 5,10-Methenyltetrahydrofolate + H2O <=> 10-Formyltetrahydrofolate + H+ (R01655, EC 3.5.4.9). Catalysed by methylenetetrahydrofolate dehydrogenase (NADP+) / methenyltetrahydrofolate cyclohydrolase: folD (SBI_04754), SBI_04823, SBI_06972.
  5,10-Methenyltetrahydrofolate => 5,10-Methylenetetrahydrofolate. 5,10-Methylenetetrahydrofolate + NADP+ <=> 5,10-Methenyltetrahydrofolate + NADPH (R01220, EC 1.5.1.5). Catalysed by methylenetetrahydrofolate dehydrogenase (NADP+) / methenyltetrahydrofolate cyclohydrolase: folD, SBI_04823, SBI_06972.
  5,10-Methylenetetrahydrofolate => 5-Methyltetrahydrofolate. 5-Methyltetrahydrofolate + NAD+ <=> 5,10-Methylenetetrahydrofolate + NADH + H+ (R07168, EC 1.5.1.54). Catalysed by methylenetetrahydrofolate reductase (NADH): SBI_07859.
  3-Oxopropanoate => Acetyl-CoA. 3-Oxopropanoate + CoA + NAD+ <=> Acetyl-CoA + CO2 + NADH + H+ (R00705, EC 1.2.1.18, 1.2.1.27). Catalysed by malonate-semialdehyde dehydrogenase (acetylating) / methylmalonate-semialdehyde dehydrogenase: SBI_00592, SBI_00797, SBI_07024.
  3-Oxopropanoate => Acetyl-CoA. 3-Oxopropanoate + CoA + NADP+ <=> Acetyl-CoA + CO2 + NADPH + H+ (R00706, EC 1.2.1.18). Catalysed by malonate-semialdehyde dehydrogenase (acetylating) / methylmalonate-semialdehyde dehydrogenase: SBI_00592, SBI_00797, SBI_07024.
  D-Ribose 5-phosphate <=> 5-Phospho-alpha-D-ribose 1-diphosphate. ATP + D-Ribose 5-phosphate <=> AMP + 5-Phospho-alpha-D-ribose 1-diphosphate (R01049, EC 2.7.6.1). Catalysed by ribose-phosphate pyrophosphokinase: prsA (SBI_04347).
  2-Oxoglutarate <=> L-Glutamate. L-Glutamate + NADP+ + H2O <=> 2-Oxoglutarate + Ammonia + NADPH + H+ (R00248, EC 1.4.1.3). Catalysed by glutamate dehydrogenase (NAD(P)+): SBI_07533.
  L-Glutamate => L-threo-3-Methylaspartate. L-threo-3-Methylaspartate <=> L-Glutamate (R00262, EC 5.4.99.1). Catalysed by methylaspartate mutase sigma subunit: SBI_00836; methylaspartate mutase epsilon subunit: SBI_00835.
  (Z)-But-2-ene-1,2,3-tricarboxylate <=> (2S,3R)-3-Hydroxybutane-1,2,3-tricarboxylate. (2S,3R)-3-Hydroxybutane-1,2,3-tricarboxylate <=> (Z)-But-2-ene-1,2,3-tricarboxylate + H2O (R04425, EC 4.2.1.99). Catalysed by aconitate hydratase A / 2-methylisocitrate dehydratase: SBI_03189.
  (S)-Malate <=> Acetyl-CoA + Glyoxylate. (S)-Malate + CoA <=> Acetyl-CoA + H2O + Glyoxylate (R00472, EC 2.3.3.9). Catalysed by malate synthase: SBI_02941.
  Pyruvate => Acetyl-CoA. Pyruvate + CoA + NAD+ <=> Acetyl-CoA + CO2 + NADH + H+ (R00209, EC 1.2.1.104). Catalysed by pyruvate dehydrogenase E1 component: aceE (SBI_07474), aceE1 (SBI_07787); dihydrolipoyl dehydrogenase: lpdA1, lpdA2, lpdA3; pyruvate dehydrogenase E2 component (dihydrolipoyllysine-residue acetyltransferase): sucB (SBI_07789).
  Crotonoyl-CoA => Butanoyl-CoA. Butanoyl-CoA + NADP+ <=> Crotonoyl-CoA + NADPH + H+ (R09738, EC 1.3.1.86). Catalysed by crotonyl-CoA reductase: SBI_01394, SBI_02836.
  (S)-3-Hydroxybutanoyl-CoA <=> Acetoacetyl-CoA. (S)-3-Hydroxybutanoyl-CoA + NADP+ <=> Acetoacetyl-CoA + NADPH + H+ (R01976, EC 1.1.1.157). Catalysed by 3-hydroxybutyryl-CoA dehydrogenase: SBI_01377, SBI_02513, SBI_02832, SBI_03766, SBI_05427, ozmG (SBI_09653), SBI_09848.
  2-Oxoglutarate => Succinyl-CoA. 2-Oxoglutarate + CoA + NAD+ <=> Succinyl-CoA + CO2 + NADH + H+ (R08549, EC 1.2.1.105). Catalysed by dihydrolipoyl dehydrogenase: lpdA1, lpdA2, lpdA3; multifunctional 2-oxoglutarate metabolism enzyme: kgd.
  alpha-D-Glucose 6-phosphate <=> beta-D-Fructose 6-phosphate (R02740, EC 5.3.1.9). Catalysed by glucose-6-phosphate isomerase: pgi.
  L-Serine => Ammonia + Pyruvate. L-Serine <=> Pyruvate + Ammonia (R00220, EC 4.3.1.17, 4.3.1.19). Catalysed by L-serine dehydratase: sdaA (SBI_03617), SBI_09899; threonine dehydratase: SBI_00883, SBI_04273.
  Formate => CO2. Formate + NAD+ <=> H+ + CO2 + NADH (R00519, EC 1.17.1.9). Catalysed by formate dehydrogenase subunit gamma: SBI_08393.
  D-Gluconic acid => 6-Phospho-D-gluconate. ATP + D-Gluconic acid <=> ADP + 6-Phospho-D-gluconate (R01737, EC 2.7.1.12). Catalysed by gluconokinase: SBI_04684.
  Formaldehyde => Formate. S-(Hydroxymethyl)glutathione + NAD+ <=> S-Formylglutathione + NADH + H+ (R06983, EC 1.1.1.284). Catalysed by S-(hydroxymethyl)glutathione dehydrogenase / alcohol dehydrogenase: SBI_07618.
  D-Glucono-1,5-lactone => D-Gluconic acid. D-Glucono-1,5-lactone + H2O <=> D-Gluconic acid (R01519, EC 3.1.1.17). Catalysed by gluconolactonase: SBI_08977.

## Modules complete in this genome
  Serine biosynthesis, glycerate-3P => serine (M00020)
  Citrate cycle, first carbon oxidation, oxaloacetate => 2-oxoglutarate (M00010)
  Citrate cycle, second carbon oxidation, 2-oxoglutarate => oxaloacetate (M00011)
  Glycolysis, core module involving three-carbon compounds (M00002)
  Pentose phosphate pathway (Pentose phosphate cycle) (M00004)
  PRPP biosynthesis, ribose-5P => PRPP (M00005)
  Pentose phosphate pathway, oxidative phase, glucose-6P => ribulose-5P (M00006)
  Glycolysis (Embden-Meyerhof pathway), glucose => pyruvate (M00001)
  Pentose phosphate pathway, non-oxidative phase, fructose-6P => ribose-5P (M00007)
  Citrate cycle (TCA cycle, Krebs cycle) (M00009)
  Propanoyl-CoA metabolism, propanoyl-CoA => succinyl-CoA (M00741)
  Glycine cleavage system (M00621)
  Phosphate acetyltransferase-acetate kinase pathway, acetyl-CoA => acetate (M00579)
  CAM (Crassulacean acid metabolism), dark (M00168)
  Pyruvate oxidation, pyruvate => acetyl-CoA (M00307)
